# Metabolic pathways - Piezobacter thermophilus JCM 14636
KEGG pathway pthr01100
Organism: Piezobacter thermophilus JCM 14636 (Prokaryotes > Bacteria > Alphaproteobacteria > Rhodobacterales)
The steps and any description are KEGG's general ones. This genome's genes are matched to them by orthology.
Only part of this genome's gene assignments is listed here.
Class: Pathway map

Proline degradation, proline => glutamate (module M00970, complete in this genome):
(1) L-Proline <=> (S)-1-Pyrroline-5-carboxylate. L-Proline + Quinone <=> (S)-1-Pyrroline-5-carboxylate + Hydroquinone (R01253, EC 1.5.5.2). Catalysed by RHH-type transcriptional regulator, proline utilization regulon repressor / proline dehydrogenase / delta 1-pyrroline-5-carboxylate dehydrogenase: putA (JCM14636_09060).
(2) (S)-1-Pyrroline-5-carboxylate <=> L-Glutamate 5-semialdehyde. L-Glutamate 5-semialdehyde <=> (S)-1-Pyrroline-5-carboxylate + H2O (R03314). Non-enzymatic.
(3) L-Glutamate 5-semialdehyde <=> L-Glutamate. L-Glutamate 5-semialdehyde + NADP+ + H2O <=> L-Glutamate + NADPH + H+ (R13148, EC 1.2.1.88). Catalysed by RHH-type transcriptional regulator, proline utilization regulon repressor / proline dehydrogenase / delta 1-pyrroline-5-carboxylate dehydrogenase: putA.

Glycine cleavage system (module M00621, partly present):
(1) Glycine + Lipoylprotein <=> [Protein]-S8-aminomethyldihydrolipoyllysine + CO2. Reaction R03425.
(2) [Protein]-S8-aminomethyldihydrolipoyllysine + Tetrahydrofolate <=> Dihydrolipoylprotein + 5,10-Methylenetetrahydrofolate + Ammonia (R04125, EC 2.1.2.10). Catalysed by glycine cleavage system T protein (aminomethyltransferase): gcvT (JCM14636_04540).
(3) Dihydrolipoylprotein <=> Lipoylprotein. Dihydrolipoylprotein + NAD+ <=> Lipoylprotein + NADH + H+ (R03815, EC 1.8.1.4). Catalysed by dihydrolipoyl dehydrogenase: lpdA_1 (JCM14636_05420), lpdA_2 (JCM14636_16830).
(4) From the substrate of step 2: Glycine + Tetrahydrofolate <=> Ammonia + 5,10-Methylenetetrahydrofolate. Glycine + Tetrahydrofolate + NAD+ <=> 5,10-Methylenetetrahydrofolate + Ammonia + CO2 + NADH + H+ (R01221, EC 1.4.1.27). Catalysed by dihydrolipoyl dehydrogenase: lpdA_1, lpdA_2; glycine cleavage system T protein (aminomethyltransferase): gcvT.

Further reactions:
- Acetyl-[acyl-carrier protein] + Malonyl-[acyl-carrier protein] <=> Acetoacetyl-[acp]. Acetyl-[acyl-carrier protein] + Malonyl-[acyl-carrier protein] <=> Acetoacetyl-[acp] + CO2 + Acyl-carrier protein (R04355, EC 2.3.1.179, 2.3.1.41). Catalysed by 3-oxoacyl-[acyl-carrier-protein] synthase I: fabB (JCM14636_26430); 3-oxoacyl-[acyl-carrier-protein] synthase II: fabF (JCM14636_22790).
- (3R)-3-Hydroxybutanoyl-[acyl-carrier protein] <=> But-2-enoyl-[acyl-carrier protein]. (3R)-3-Hydroxybutanoyl-[acyl-carrier protein] <=> But-2-enoyl-[acyl-carrier protein] + H2O (R04428, EC 4.2.1.59). Catalysed by 3-hydroxyacyl-[acyl-carrier protein] dehydratase / trans-2-decenoyl-[acyl-carrier protein] isomerase: fabA (JCM14636_26420).
- Butyryl-[acp] + Malonyl-[acyl-carrier protein] <=> 3-Oxohexanoyl-[acp]. Butyryl-[acp] + Malonyl-[acyl-carrier protein] <=> 3-Oxohexanoyl-[acp] + CO2 + Acyl-carrier protein (R04952, EC 2.3.1.179, 2.3.1.41). Catalysed by 3-oxoacyl-[acyl-carrier-protein] synthase I: fabB; 3-oxoacyl-[acyl-carrier-protein] synthase II: fabF.
- (3R)-3-Hydroxyhexanoyl-[acyl-carrier protein] <=> trans-Hex-2-enoyl-[acp]. (3R)-3-Hydroxyhexanoyl-[acyl-carrier protein] <=> trans-Hex-2-enoyl-[acp] + H2O (R04954, EC 4.2.1.59). Catalysed by 3-hydroxyacyl-[acyl-carrier protein] dehydratase / trans-2-decenoyl-[acyl-carrier protein] isomerase: fabA.
- Hexanoyl-[acp] + Malonyl-[acyl-carrier protein] <=> 3-Oxooctanoyl-[acp]. Hexanoyl-[acp] + Malonyl-[acyl-carrier protein] <=> 3-Oxooctanoyl-[acp] + CO2 + Acyl-carrier protein (R04957, EC 2.3.1.179, 2.3.1.41). Catalysed by 3-oxoacyl-[acyl-carrier-protein] synthase I: fabB; 3-oxoacyl-[acyl-carrier-protein] synthase II: fabF.
- (3R)-3-Hydroxyoctanoyl-[acyl-carrier protein] <=> trans-Oct-2-enoyl-[acp]. (3R)-3-Hydroxyoctanoyl-[acyl-carrier protein] <=> trans-Oct-2-enoyl-[acp] + H2O (R04537, EC 4.2.1.59). Catalysed by 3-hydroxyacyl-[acyl-carrier protein] dehydratase / trans-2-decenoyl-[acyl-carrier protein] isomerase: fabA.
- Octanoyl-[acp] + Malonyl-[acyl-carrier protein] <=> 3-Oxodecanoyl-[acp]. Octanoyl-[acp] + Malonyl-[acyl-carrier protein] <=> 3-Oxodecanoyl-[acp] + CO2 + Acyl-carrier protein (R04960, EC 2.3.1.179, 2.3.1.41). Catalysed by 3-oxoacyl-[acyl-carrier-protein] synthase I: fabB; 3-oxoacyl-[acyl-carrier-protein] synthase II: fabF.
- (3R)-3-Hydroxydecanoyl-[acyl-carrier protein] <=> trans-Dec-2-enoyl-[acp]. (3R)-3-Hydroxydecanoyl-[acyl-carrier protein] <=> trans-Dec-2-enoyl-[acp] + H2O (R04535, EC 4.2.1.59). Catalysed by 3-hydroxyacyl-[acyl-carrier protein] dehydratase / trans-2-decenoyl-[acyl-carrier protein] isomerase: fabA.
- Decanoyl-[acp] + Malonyl-[acyl-carrier protein] <=> 3-Oxododecanoyl-[acp]. Decanoyl-[acp] + Malonyl-[acyl-carrier protein] <=> 3-Oxododecanoyl-[acp] + CO2 + Acyl-carrier protein (R04963, EC 2.3.1.179, 2.3.1.41). Catalysed by 3-oxoacyl-[acyl-carrier-protein] synthase I: fabB; 3-oxoacyl-[acyl-carrier-protein] synthase II: fabF.
- (3R)-3-Hydroxydodecanoyl-[acyl-carrier protein] <=> trans-Dodec-2-enoyl-[acp]. (3R)-3-Hydroxydodecanoyl-[acyl-carrier protein] <=> trans-Dodec-2-enoyl-[acp] + H2O (R04965, EC 4.2.1.59). Catalysed by 3-hydroxyacyl-[acyl-carrier protein] dehydratase / trans-2-decenoyl-[acyl-carrier protein] isomerase: fabA.
- Dodecanoyl-[acyl-carrier protein] + Malonyl-[acyl-carrier protein] <=> 3-Oxotetradecanoyl-[acp]. Dodecanoyl-[acyl-carrier protein] + Malonyl-[acyl-carrier protein] <=> 3-Oxotetradecanoyl-[acp] + CO2 + Acyl-carrier protein (R04726, EC 2.3.1.179, 2.3.1.41). Catalysed by 3-oxoacyl-[acyl-carrier-protein] synthase I: fabB; 3-oxoacyl-[acyl-carrier-protein] synthase II: fabF.
- (3R)-3-Hydroxytetradecanoyl-[acyl-carrier protein] <=> trans-Tetradec-2-enoyl-[acp]. (3R)-3-Hydroxytetradecanoyl-[acyl-carrier protein] <=> trans-Tetradec-2-enoyl-[acp] + H2O (R04568, EC 4.2.1.59). Catalysed by 3-hydroxyacyl-[acyl-carrier protein] dehydratase / trans-2-decenoyl-[acyl-carrier protein] isomerase: fabA.
- Tetradecanoyl-[acp] + Malonyl-[acyl-carrier protein] <=> 3-Oxohexadecanoyl-[acp]. Tetradecanoyl-[acp] + Malonyl-[acyl-carrier protein] <=> 3-Oxohexadecanoyl-[acp] + CO2 + Acyl-carrier protein (R04968, EC 2.3.1.179, 2.3.1.41). Catalysed by 3-oxoacyl-[acyl-carrier-protein] synthase I: fabB; 3-oxoacyl-[acyl-carrier-protein] synthase II: fabF.
- (3R)-3-Hydroxypalmitoyl-[acyl-carrier protein] <=> trans-Hexadec-2-enoyl-[acp]. (3R)-3-Hydroxypalmitoyl-[acyl-carrier protein] <=> trans-Hexadec-2-enoyl-[acp] + H2O (R04544, EC 4.2.1.59). Catalysed by 3-hydroxyacyl-[acyl-carrier protein] dehydratase / trans-2-decenoyl-[acyl-carrier protein] isomerase: fabA.
- (R)-Methylmalonyl-CoA <=> Succinyl-CoA (R00833, EC 5.4.99.2). Catalysed by methylmalonyl-CoA mutase: scpA (JCM14636_11850).
- Fumarate <=> (S)-Malate. (S)-Malate <=> Fumarate + H2O (R01082, EC 4.2.1.2). Catalysed by fumarate hydratase, class II: fumC (JCM14636_14610).
- Succinate <=> Succinyl-CoA. ATP + Succinate + CoA <=> ADP + Orthophosphate + Succinyl-CoA (R00405, EC 6.2.1.5). Catalysed by succinyl-CoA synthetase alpha subunit: sucD (JCM14636_05450); succinyl-CoA synthetase beta subunit: sucC (JCM14636_05460).
- L-Methionine <=> S-Adenosyl-L-methionine. Orthophosphate + Diphosphate + S-Adenosyl-L-methionine <=> ATP + L-Methionine + H2O (R00177, EC 2.5.1.6). Catalysed by S-adenosylmethionine synthetase: metK (JCM14636_25900).
- 5'-Phosphoribosyl-N-formylglycinamide <=> 2-(Formamido)-N1-(5'-phosphoribosyl)acetamidine. ATP + 5'-Phosphoribosyl-N-formylglycinamide + L-Glutamine + H2O <=> ADP + Orthophosphate + 2-(Formamido)-N1-(5'-phosphoribosyl)acetamidine + L-Glutamate (R04463, EC 6.3.5.3). Catalysed by phosphoribosylformylglycinamidine synthase subunit PurL: purL (JCM14636_11320).
- 2-(Formamido)-N1-(5'-phosphoribosyl)acetamidine <=> Aminoimidazole ribotide. ATP + 2-(Formamido)-N1-(5'-phosphoribosyl)acetamidine <=> ADP + Orthophosphate + Aminoimidazole ribotide (R04208, EC 6.3.3.1). Catalysed by phosphoribosylformylglycinamidine cyclo-ligase: purM (JCM14636_17030).
- Phosphoenolpyruvate <=> Pyruvate. ATP + Pyruvate <=> ADP + Phosphoenolpyruvate (R00200, EC 2.7.1.40). Catalysed by pyruvate kinase: pyk (JCM14636_30100).
- L-Glutamate <=> L-Glutamyl-tRNA(Glu). tRNA(Glu) + L-Glutamate + ATP <=> L-Glutamyl-tRNA(Glu) + Diphosphate + AMP (R05578, EC 6.1.1.17). Catalysed by glutamyl-tRNA synthetase: gltX_1 (JCM14636_17790), gltX_2 (JCM14636_26070).
- Malonyl-[acp] methyl ester <=> 3-Ketoglutaryl-[acp] methyl ester. Malonyl-[acp] methyl ester + Malonyl-[acyl-carrier protein] <=> 3-Ketoglutaryl-[acp] methyl ester + CO2 + Acyl-carrier protein (R10115, EC 2.3.1.179, 2.3.1.41). Catalysed by 3-oxoacyl-[acyl-carrier-protein] synthase I: fabB; 3-oxoacyl-[acyl-carrier-protein] synthase II: fabF.
- Glutaryl-[acp] methyl ester <=> 3-Ketopimeloyl-[acp] methyl ester. Glutaryl-[acp] methyl ester + Malonyl-[acyl-carrier protein] <=> 3-Ketopimeloyl-[acp] methyl ester + CO2 + Acyl-carrier protein (R10119, EC 2.3.1.179, 2.3.1.41). Catalysed by 3-oxoacyl-[acyl-carrier-protein] synthase I: fabB; 3-oxoacyl-[acyl-carrier-protein] synthase II: fabF.
- GTP <=> 2,5-Diamino-6-(5-phospho-D-ribosylamino)pyrimidin-4(3H)-one. GTP + 4 H2O <=> Formate + 2,5-Diamino-6-(5-phospho-D-ribosylamino)pyrimidin-4(3H)-one + 2 Orthophosphate (R00425, EC 3.5.4.25). Catalysed by 3,4-dihydroxy 2-butanone 4-phosphate synthase / GTP cyclohydrolase II: ribB (JCM14636_14070).
- D-Ribulose 5-phosphate <=> L-3,4-Dihydroxybutan-2-one 4-phosphate. D-Ribulose 5-phosphate <=> L-3,4-Dihydroxybutan-2-one 4-phosphate + Formate (R07281, EC 4.1.99.12). Catalysed by 3,4-dihydroxy 2-butanone 4-phosphate synthase / GTP cyclohydrolase II: ribB.
- (2S,4S)-4-Hydroxy-2,3,4,5-tetrahydrodipicolinate <=> 2,3,4,5-Tetrahydrodipicolinate. 2,3,4,5-Tetrahydrodipicolinate + NAD+ + H2O <=> (2S,4S)-4-Hydroxy-2,3,4,5-tetrahydrodipicolinate + NADH + H+ (R04198, EC 1.17.1.8). Catalysed by 4-hydroxy-tetrahydrodipicolinate reductase: dapB (JCM14636_29320).
- (2S,4S)-4-Hydroxy-2,3,4,5-tetrahydrodipicolinate <=> 2,3,4,5-Tetrahydrodipicolinate. 2,3,4,5-Tetrahydrodipicolinate + NADP+ + H2O <=> (2S,4S)-4-Hydroxy-2,3,4,5-tetrahydrodipicolinate + NADPH + H+ (R04199, EC 1.17.1.8). Catalysed by 4-hydroxy-tetrahydrodipicolinate reductase: dapB.
- LL-2,6-Diaminoheptanedioate <=> meso-2,6-Diaminoheptanedioate (R02735, EC 5.1.1.7). Catalysed by diaminopimelate epimerase: dapF (JCM14636_02940).
- 2,3,4,5-Tetrahydrodipicolinate <=> N-Succinyl-2-L-amino-6-oxoheptanedioate. Succinyl-CoA + 2,3,4,5-Tetrahydrodipicolinate + H2O <=> CoA + N-Succinyl-2-L-amino-6-oxoheptanedioate (R04365, EC 2.3.1.117). Catalysed by 2,3,4,5-tetrahydropyridine-2,6-dicarboxylate N-succinyltransferase: dapD (JCM14636_03870).
- 2-(1,2-Epoxy-1,2-dihydrophenyl)acetyl-CoA <=> 2-Oxepin-2(3H)-ylideneacetyl-CoA (R09837, EC 5.3.3.18). Catalysed by 2-(1,2-epoxy-1,2-dihydrophenyl)acetyl-CoA isomerase: paaG_1 (JCM14636_05070), paaG_2 (JCM14636_15620).
- 3-Oxo-5,6-dehydrosuberyl-CoA <=> 5-Carboxy-2-pentenoyl-CoA. 3-Oxo-5,6-dehydrosuberyl-CoA + CoA <=> 5-Carboxy-2-pentenoyl-CoA + Acetyl-CoA (R09839, EC 2.3.1.223). Catalysed by 2-(1,2-epoxy-1,2-dihydrophenyl)acetyl-CoA isomerase: paaG_1, paaG_2.
- Enzyme N6-(dihydrolipoyl)lysine <=> Enzyme N6-(lipoyl)lysine. Enzyme N6-(dihydrolipoyl)lysine + NAD+ <=> Enzyme N6-(lipoyl)lysine + NADH + H+ (R07618, EC 1.8.1.4). Catalysed by dihydrolipoyl dehydrogenase: lpdA_1, lpdA_2.
- N-Acetyl-L-glutamate <=> N-Acetyl-L-glutamate 5-phosphate. ATP + N-Acetyl-L-glutamate <=> ADP + N-Acetyl-L-glutamate 5-phosphate (R02649, EC 2.7.2.8). Catalysed by acetylglutamate kinase: argB (JCM14636_27080).
- N-Acetyl-L-glutamate 5-phosphate <=> N-Acetyl-L-glutamate 5-semialdehyde. N-Acetyl-L-glutamate 5-semialdehyde + Orthophosphate + NADP+ <=> N-Acetyl-L-glutamate 5-phosphate + NADPH + H+ (R03443, EC 1.2.1.38). Catalysed by N-acetyl-gamma-glutamyl-phosphate reductase: argC (JCM14636_15660).
- 2-Dehydro-3-deoxy-D-arabino-heptonate 7-phosphate <=> 3-Dehydroquinate. 2-Dehydro-3-deoxy-D-arabino-heptonate 7-phosphate <=> 3-Dehydroquinate + Orthophosphate (R03083, EC 4.2.3.4). Catalysed by 3-dehydroquinate synthase: aroB (JCM14636_20180).
- O-Phospho-4-hydroxy-L-threonine <=> 2-Amino-3-oxo-4-phosphonooxybutyrate. O-Phospho-4-hydroxy-L-threonine + NAD+ <=> 2-Amino-3-oxo-4-phosphonooxybutyrate + NADH + H+ (R05681, EC 1.1.1.262). Catalysed by 4-hydroxythreonine-4-phosphate dehydrogenase: pdxA (JCM14636_12650).
- 2-Amino-3-oxo-4-phosphonooxybutyrate <=> 3-Amino-2-oxopropyl phosphate. 2-Amino-3-oxo-4-phosphonooxybutyrate <=> 3-Amino-2-oxopropyl phosphate + CO2 (R07406, EC 1.1.1.262). Catalysed by 4-hydroxythreonine-4-phosphate dehydrogenase: pdxA.
- dTMP <=> dTDP. ATP + dTMP <=> ADP + dTDP (R02094, EC 2.7.4.9). Catalysed by dTMP kinase: tmk (JCM14636_23690).
- alpha-D-Glucosamine 1-phosphate <=> N-Acetyl-alpha-D-glucosamine 1-phosphate. Acetyl-CoA + alpha-D-Glucosamine 1-phosphate <=> CoA + N-Acetyl-alpha-D-glucosamine 1-phosphate (R05332, EC 2.3.1.157). Catalysed by bifunctional UDP-N-acetylglucosamine pyrophosphorylase / glucosamine-1-phosphate N-acetyltransferase: glmU (JCM14636_15590).
- N-Acetyl-alpha-D-glucosamine 1-phosphate <=> UDP-N-acetyl-alpha-D-glucosamine. UTP + N-Acetyl-alpha-D-glucosamine 1-phosphate <=> Diphosphate + UDP-N-acetyl-alpha-D-glucosamine (R00416, EC 2.7.7.23). Catalysed by bifunctional UDP-N-acetylglucosamine pyrophosphorylase / glucosamine-1-phosphate N-acetyltransferase: glmU.
- 4-Maleylacetoacetate <=> 4-Fumarylacetoacetate (R03181, EC 5.2.1.2). Catalysed by maleylacetoacetate isomerase: maiA (JCM14636_03980).
- Nitrate <=> Nitrite. Nitrite + Acceptor + H2O <=> Nitrate + Reduced acceptor (R00798, EC 1.7.99.-). Catalysed by nitrate reductase (cytochrome): napA (JCM14636_22260).
- Nitrate <=> Nitrite. 2 Ferrocytochrome + Nitrate <=> 2 Ferricytochrome + Nitrite + H2O (R03071, EC 1.9.6.1). Catalysed by nitrate reductase (cytochrome): napA.
- Xanthosine 5'-phosphate <=> GMP. ATP + Xanthosine 5'-phosphate + Ammonia <=> AMP + Diphosphate + GMP (R01230, EC 6.3.5.2). Catalysed by GMP synthase (glutamine-hydrolysing): guaA (JCM14636_21440).
- Xanthosine 5'-phosphate <=> GMP. ATP + Xanthosine 5'-phosphate + L-Glutamine + H2O <=> AMP + Diphosphate + GMP + L-Glutamate (R01231, EC 6.3.5.2). Catalysed by GMP synthase (glutamine-hydrolysing): guaA.
- UDP-alpha-D-galactose <=> UDP-glucose. UDP-glucose <=> UDP-alpha-D-galactose (R00291, EC 5.1.3.2). Catalysed by UDP-glucose 4-epimerase: galE (JCM14636_02720).
- 2-Oxo-2,3-dihydrofuran-5-acetate <=> 3-Oxoadipate. 2-Oxo-2,3-dihydrofuran-5-acetate + H2O <=> 3-Oxoadipate (R02991, EC 3.1.1.24). Catalysed by 3-oxoadipate enol-lactonase: pcaD_2 (JCM14636_26500).
- O-Phospho-L-serine <=> L-Serine. O-Phospho-L-serine + H2O <=> L-Serine + Orthophosphate (R00582, EC 3.1.3.3). Catalysed by phosphoserine phosphatase: serB (JCM14636_03390).
- Ubiquinone + NADH + H+ => Ubiquinol + NAD+. Ubiquinone + NADH + H+ + 4 H+ <=> Ubiquinol + NAD+ + 4 H+ (R11945, EC 7.1.1.2). Catalysed by NADH-quinone oxidoreductase subunit F: nuoF (JCM14636_12250); NADH-quinone oxidoreductase subunit H: nuoH (JCM14636_12300); NADH-quinone oxidoreductase subunit L: nuoL_1 (JCM14636_12350).
- 2-Oxoadipate <=> Glutaryl-CoA. 2-Oxoadipate + CoA + NAD+ <=> Glutaryl-CoA + CO2 + NADH + H+ (R01933, EC 1.2.1.-). Catalysed by dihydrolipoyl dehydrogenase: lpdA_1, lpdA_2.
- Malonyl-[acyl-carrier protein] + Hexadecanoyl-[acp] <=> 3-Oxostearoyl-[acp]. Hexadecanoyl-[acp] + Malonyl-[acyl-carrier protein] <=> 3-Oxostearoyl-[acp] + Acyl-carrier protein + CO2 (R07762, EC 2.3.1.179, 2.3.1.41). Catalysed by 3-oxoacyl-[acyl-carrier-protein] synthase I: fabB; 3-oxoacyl-[acyl-carrier-protein] synthase II: fabF.
- Pantetheine 4'-phosphate <=> Dephospho-CoA. Dephospho-CoA + H2O <=> Pantetheine 4'-phosphate + AMP (R03036, EC 3.6.1.9). Catalysed by nucleoside triphosphate diphosphatase: mazG (JCM14636_12550).
- Poly-beta-hydroxybutyrate <=> (R)-3-((R)-3-Hydroxybutanoyloxy)butanoate. Poly-beta-hydroxybutyrate + H2O <=> Poly[(R)-3-hydroxybutanoate]x + (R)-3-((R)-3-Hydroxybutanoyloxy)butanoate (R05118, EC 3.1.1.75). Catalysed by poly(3-hydroxybutyrate) depolymerase: phaZ (JCM14636_08200).
- L-Glutamate <=> (S)-1-Pyrroline-5-carboxylate. (S)-1-Pyrroline-5-carboxylate + NAD+ + 2 H2O <=> L-Glutamate + NADH + H+ (R00707, EC 1.2.1.88). Catalysed by RHH-type transcriptional regulator, proline utilization regulon repressor / proline dehydrogenase / delta 1-pyrroline-5-carboxylate dehydrogenase: putA.
- L-erythro-4-Hydroxyglutamate <=> L-1-Pyrroline-3-hydroxy-5-carboxylate. L-1-Pyrroline-3-hydroxy-5-carboxylate + NAD+ + 2 H2O <=> L-erythro-4-Hydroxyglutamate + NADH + H+ (R04444, EC 1.2.1.88). Catalysed by RHH-type transcriptional regulator, proline utilization regulon repressor / proline dehydrogenase / delta 1-pyrroline-5-carboxylate dehydrogenase: putA.
- L-erythro-4-Hydroxyglutamate <=> L-1-Pyrroline-3-hydroxy-5-carboxylate. L-1-Pyrroline-3-hydroxy-5-carboxylate + NADP+ + 2 H2O <=> L-erythro-4-Hydroxyglutamate + NADPH + H+ (R04445, EC 1.2.1.88). Catalysed by RHH-type transcriptional regulator, proline utilization regulon repressor / proline dehydrogenase / delta 1-pyrroline-5-carboxylate dehydrogenase: putA.
- L-erythro-4-Hydroxyglutamate <=> L-4-Hydroxyglutamate semialdehyde. L-erythro-4-Hydroxyglutamate + NADH + H+ <=> L-4-Hydroxyglutamate semialdehyde + NAD+ + H2O (R05051, EC 1.2.1.88). Catalysed by RHH-type transcriptional regulator, proline utilization regulon repressor / proline dehydrogenase / delta 1-pyrroline-5-carboxylate dehydrogenase: putA.
- Pyruvate <=> Acetyl-CoA. Pyruvate + CoA + NAD+ <=> Acetyl-CoA + CO2 + NADH + H+ (R00209, EC 1.2.1.104). Catalysed by dihydrolipoyl dehydrogenase: lpdA_1, lpdA_2.
- Phosphoenolpyruvate <=> Pyruvate. Nucleoside triphosphate + Pyruvate <=> NDP + Phosphoenolpyruvate (R02320, EC 2.7.1.40). Catalysed by pyruvate kinase: pyk.
- 2-Oxoglutarate <=> Succinyl-CoA. 2-Oxoglutarate + CoA + NAD+ <=> Succinyl-CoA + CO2 + NADH + H+ (R08549, EC 1.2.1.105). Catalysed by dihydrolipoyl dehydrogenase: lpdA_1, lpdA_2.
- (S)-3-Hydroxyisobutyrate <=> (S)-Methylmalonate semialdehyde. (S)-3-Hydroxyisobutyrate + NAD+ <=> (S)-Methylmalonate semialdehyde + NADH + H+ (R05066, EC 1.1.1.31). Catalysed by 3-hydroxyisobutyrate dehydrogenase: mmsB_2 (JCM14636_19960).
- Itaconate <=> Itaconyl-CoA. ATP + Itaconate + CoA <=> ADP + Orthophosphate + Itaconyl-CoA (R02404, EC 6.2.1.5). Catalysed by succinyl-CoA synthetase alpha subunit: sucD; succinyl-CoA synthetase beta subunit: sucC.
- GTP <=> GMP. GTP + H2O <=> GMP + Diphosphate (R00426, EC 3.6.1.9). Catalysed by nucleoside triphosphate diphosphatase: mazG.
- GDP <=> GTP. GTP + Pyruvate <=> GDP + Phosphoenolpyruvate (R00430, EC 2.7.1.40). Catalysed by pyruvate kinase: pyk.
- Guanine <=> GMP. GMP + Diphosphate <=> Guanine + 5-Phospho-alpha-D-ribose 1-diphosphate (R01229, EC 2.4.2.8). Catalysed by hypoxanthine phosphoribosyltransferase: hpt (JCM14636_10770).
- Xanthine <=> Xanthosine 5'-phosphate. Xanthosine 5'-phosphate + Diphosphate <=> Xanthine + 5-Phospho-alpha-D-ribose 1-diphosphate (R02142, EC 2.4.2.8). Catalysed by hypoxanthine phosphoribosyltransferase: hpt.
- ATP <=> AMP. ATP + H2O <=> AMP + Diphosphate (R00087, EC 3.6.1.9). Catalysed by nucleoside triphosphate diphosphatase: mazG.
- dATP <=> dADP. dATP + Pyruvate <=> dADP + Phosphoenolpyruvate (R01138, EC 2.7.1.40). Catalysed by pyruvate kinase: pyk.
- IMP <=> Hypoxanthine. IMP + Diphosphate <=> Hypoxanthine + 5-Phospho-alpha-D-ribose 1-diphosphate (R01132, EC 2.4.2.8). Catalysed by hypoxanthine phosphoribosyltransferase: hpt.
- CTP <=> CMP. CTP + H2O <=> CMP + Diphosphate (R00515, EC 3.6.1.9). Catalysed by nucleoside triphosphate diphosphatase: mazG.
- dUDP <=> dUMP. ATP + dUMP <=> ADP + dUDP (R02098, EC 2.7.4.9). Catalysed by dTMP kinase: tmk.
- UMP <=> UTP. UTP + H2O <=> UMP + Diphosphate (R00662, EC 3.6.1.9). Catalysed by nucleoside triphosphate diphosphatase: mazG.
- UDP-glucose <=> D-Glucose 1-phosphate. UDP-glucose + H2O <=> UMP + D-Glucose 1-phosphate (R00287, EC 3.6.1.9). Catalysed by nucleoside triphosphate diphosphatase: mazG.
- (Indol-3-yl)acetamide <=> 3-Indoleacetonitrile. (Indol-3-yl)acetamide <=> 3-Indoleacetonitrile + H2O (R04020, EC 4.2.1.84). Catalysed by nitrile hydratase subunit alpha: nthA (JCM14636_08410); nitrile hydratase subunit beta: nthB (JCM14636_08400).
- Nicotinate D-ribonucleotide <=> Deamino-NAD+. Deamino-NAD+ + H2O <=> AMP + Nicotinate D-ribonucleotide (R03004, EC 3.6.1.9). Catalysed by nucleoside triphosphate diphosphatase: mazG.
- dGDP <=> dGTP. dGTP + Pyruvate <=> dGDP + Phosphoenolpyruvate (R01858, EC 2.7.1.40). Catalysed by pyruvate kinase: pyk.
- dTTP <=> dTMP. dTTP + H2O <=> dTMP + Diphosphate (R11323, EC 3.6.1.9). Catalysed by nucleoside triphosphate diphosphatase: mazG.
- L-Glutamate 5-semialdehyde <=> L-Glutamate. L-Glutamate 5-semialdehyde + NAD+ + H2O <=> L-Glutamate + NADH + H+ (R00245, EC 1.2.1.88). Catalysed by RHH-type transcriptional regulator, proline utilization regulon repressor / proline dehydrogenase / delta 1-pyrroline-5-carboxylate dehydrogenase: putA.
- Glutathione disulfide <=> Glutathione. 2 Glutathione + NADP+ <=> Glutathione disulfide + NADPH + H+ (R00115, EC 1.8.1.7). Catalysed by glutathione reductase (NADPH): gor (JCM14636_08520).
- ITP <=> IMP. ITP + H2O <=> IMP + Diphosphate (R00720, EC 3.6.1.66, 3.6.1.8). Catalysed by nucleoside triphosphate diphosphatase: mazG.
- Nicotinamide D-ribonucleotide <=> NAD+. NAD+ + H2O <=> AMP + Nicotinamide D-ribonucleotide (R00103, EC 3.6.1.9). Catalysed by nucleoside triphosphate diphosphatase: mazG.
- (3R)-3-Hydroxyacyl-[acyl-carrier protein] <=> trans-2,3-Dehydroacyl-[acyl-carrier protein]. (3R)-3-Hydroxyacyl-[acyl-carrier protein] <=> trans-2,3-Dehydroacyl-[acyl-carrier protein] + H2O (R10208, EC 4.2.1.59). Catalysed by 3-hydroxyacyl-[acyl-carrier protein] dehydratase / trans-2-decenoyl-[acyl-carrier protein] isomerase: fabA.
- Glutaminyl-tRNA <=> L-Glutamyl-tRNA(Gln). Glutaminyl-tRNA + L-Glutamate + Orthophosphate + ADP <=> L-Glutamyl-tRNA(Gln) + L-Glutamine + ATP + H2O (R03905, EC 6.3.5.7). Catalysed by aspartyl-tRNA(Asn)/glutamyl-tRNA(Gln) amidotransferase subunit B: gatB (JCM14636_08770).
- Acyl-[acyl-carrier protein] + Malonyl-[acyl-carrier protein] <=> 3-Oxoacyl-[acyl-carrier protein] + CO2 + Acyl-carrier protein (R02768, EC 2.3.1.179, 2.3.1.41). Catalysed by 3-oxoacyl-[acyl-carrier-protein] synthase I: fabB; 3-oxoacyl-[acyl-carrier-protein] synthase II: fabF.

Other genes on the map:
- atpA (JCM14636_23490): F-type H+/Na+-transporting ATPase subunit alpha [K02111; EC 7.1.2.2, 7.2.2.1]
- JCM14636_23460: F0F1 ATP synthase subunit epsilon [K02114]

Modules complete in this genome:
- De novo purine biosynthesis, PRPP + glutamine => IMP (M00048)
- NADH:quinone oxidoreductase, prokaryotes (M00144)
- F-type ATPase, prokaryotes and chloroplasts (M00157)
- Proline degradation, proline => glutamate (M00970)
